cochliobolus_maize_leaf_community (niazchebuet/mazie_CH): Reactions with no subsystem (part 35 of 95)
Organism: an organism or community that the file does not name
2349 reactions and 3344 genes.

1081. MR00488[p]
   Dimethylallyl Diphosphate + 2'-Hydroxygenistein ⇌ 2,3-Dehydrokievitone + Diphosphate  (compartment p)
   Genes: GRMZM2G393014 or GRMZM2G415751 or GRMZM2G393014 or GRMZM2G164645 or GRMZM2G393014 or fps1 or GRMZM2G393014 or GRMZM2G147721 or GRMZM2G393014 or GRMZM2G079836 or GRMZM2G393014 or GRMZM2G163809 or GRMZM2G393014 or GRMZM2G014508 or GRMZM2G393014 or GRMZM2G483889 or GRMZM2G393014 or GRMZM2G001097 or GRMZM2G393014 or GRMZM2G115077 or GRMZM2G393014 or GRMZM2G080497 or GRMZM2G393014 or GRMZM2G179733 or GRMZM2G393014 or GRMZM2G098569 or GRMZM2G393014 or GRMZM2G314707 or GRMZM2G393014 or GRMZM2G112728 or GRMZM2G393014 or GRMZM2G097283 or GRMZM2G415751 or GRMZM2G164645 or GRMZM2G415751 or fps1 or GRMZM2G415751 or GRMZM2G147721 or GRMZM2G415751 or GRMZM2G079836 or GRMZM2G415751 or GRMZM2G163809 or GRMZM2G415751 or GRMZM2G014508 or GRMZM2G415751 or GRMZM2G483889 or GRMZM2G415751 or GRMZM2G001097 or GRMZM2G415751 or GRMZM2G115077 or GRMZM2G415751 or GRMZM2G080497 or GRMZM2G415751 or GRMZM2G179733 or GRMZM2G415751 or GRMZM2G098569 or GRMZM2G415751 or GRMZM2G314707 or GRMZM2G415751 or GRMZM2G112728 or GRMZM2G415751 or GRMZM2G097283 or GRMZM2G164645 or fps1 or GRMZM2G164645 or GRMZM2G147721 or GRMZM2G164645 or GRMZM2G079836 or GRMZM2G164645 or GRMZM2G163809 or GRMZM2G164645 or GRMZM2G014508 or GRMZM2G164645 or GRMZM2G483889 or GRMZM2G164645 or GRMZM2G001097 or GRMZM2G164645 or GRMZM2G115077 or GRMZM2G164645 or GRMZM2G080497 or GRMZM2G164645 or GRMZM2G179733 or GRMZM2G164645 or GRMZM2G098569 or GRMZM2G164645 or GRMZM2G314707 or GRMZM2G164645 or GRMZM2G112728 or GRMZM2G164645 or GRMZM2G097283 or fps1 or GRMZM2G147721 or fps1 or GRMZM2G079836 or fps1 or GRMZM2G163809 or fps1 or GRMZM2G014508 or fps1 or GRMZM2G483889 or fps1 or GRMZM2G001097 or fps1 or GRMZM2G115077 or fps1 or GRMZM2G080497 or fps1 or GRMZM2G179733 or fps1 or GRMZM2G098569 or fps1 or GRMZM2G314707 or fps1 or GRMZM2G112728 or fps1 or GRMZM2G097283 or GRMZM2G147721 or GRMZM2G079836 or GRMZM2G147721 or GRMZM2G163809 or GRMZM2G147721 or GRMZM2G014508 or GRMZM2G147721 or GRMZM2G483889 or GRMZM2G147721 or GRMZM2G001097 or GRMZM2G147721 or GRMZM2G115077 or GRMZM2G147721 or GRMZM2G080497 or GRMZM2G147721 or GRMZM2G179733 or GRMZM2G147721 or GRMZM2G098569 or GRMZM2G147721 or GRMZM2G314707 or GRMZM2G147721 or GRMZM2G112728 or GRMZM2G147721 or GRMZM2G097283 or GRMZM2G079836 or GRMZM2G163809 or GRMZM2G079836 or GRMZM2G014508 or GRMZM2G079836 or GRMZM2G483889 or GRMZM2G079836 or GRMZM2G001097 or GRMZM2G079836 or GRMZM2G115077 or GRMZM2G079836 or GRMZM2G080497 or GRMZM2G079836 or GRMZM2G179733 or GRMZM2G079836 or GRMZM2G098569 or GRMZM2G079836 or GRMZM2G314707 or GRMZM2G079836 or GRMZM2G112728 or GRMZM2G079836 or GRMZM2G097283 or GRMZM2G163809 or GRMZM2G014508 or GRMZM2G163809 or GRMZM2G483889 or GRMZM2G163809 or GRMZM2G001097 or GRMZM2G163809 or GRMZM2G115077 or GRMZM2G163809 or GRMZM2G080497 or GRMZM2G163809 or GRMZM2G179733 or GRMZM2G163809 or GRMZM2G098569 or GRMZM2G163809 or GRMZM2G314707 or GRMZM2G163809 or GRMZM2G112728 or GRMZM2G163809 or GRMZM2G097283 or GRMZM2G014508 or GRMZM2G483889 or GRMZM2G014508 or GRMZM2G001097 or GRMZM2G014508 or GRMZM2G115077 or GRMZM2G014508 or GRMZM2G080497 or GRMZM2G014508 or GRMZM2G179733 or GRMZM2G014508 or GRMZM2G098569 or GRMZM2G014508 or GRMZM2G314707 or GRMZM2G014508 or GRMZM2G112728 or GRMZM2G014508 or GRMZM2G097283 or GRMZM2G483889 or GRMZM2G001097 or GRMZM2G483889 or GRMZM2G115077 or GRMZM2G483889 or GRMZM2G080497 or GRMZM2G483889 or GRMZM2G179733 or GRMZM2G483889 or GRMZM2G098569 or GRMZM2G483889 or GRMZM2G314707 or GRMZM2G483889 or GRMZM2G112728 or GRMZM2G483889 or GRMZM2G097283 or GRMZM2G001097 or GRMZM2G115077 or GRMZM2G001097 or GRMZM2G080497 or GRMZM2G001097 or GRMZM2G179733 or GRMZM2G001097 or GRMZM2G098569 or GRMZM2G001097 or GRMZM2G314707 or GRMZM2G001097 or GRMZM2G112728 or GRMZM2G001097 or GRMZM2G097283 or GRMZM2G115077 or GRMZM2G080497 or GRMZM2G115077 or GRMZM2G179733 or GRMZM2G115077 or GRMZM2G098569 or GRMZM2G115077 or GRMZM2G314707 or GRMZM2G115077 or GRMZM2G112728 or GRMZM2G115077 or GRMZM2G097283 or GRMZM2G080497 or GRMZM2G179733 or GRMZM2G080497 or GRMZM2G098569 or GRMZM2G080497 or GRMZM2G314707 or GRMZM2G080497 or GRMZM2G112728 or GRMZM2G080497 or GRMZM2G097283 or GRMZM2G179733 or GRMZM2G098569 or GRMZM2G179733 or GRMZM2G314707 or GRMZM2G179733 or GRMZM2G112728 or GRMZM2G179733 or GRMZM2G097283 or GRMZM2G098569 or GRMZM2G314707 or GRMZM2G098569 or GRMZM2G112728 or GRMZM2G098569 or GRMZM2G097283 or GRMZM2G314707 or GRMZM2G112728 or GRMZM2G314707 or GRMZM2G097283 or GRMZM2G112728 or GRMZM2G097283

1082. MR00488[q]
   Dimethylallyl Diphosphate + 2'-Hydroxygenistein ⇌ 2,3-Dehydrokievitone + Diphosphate  (q)
   Genes: GRMZM2G393014 or GRMZM2G415751 or GRMZM2G393014 or GRMZM2G164645 or GRMZM2G393014 or fps1 or GRMZM2G393014 or GRMZM2G147721 or GRMZM2G393014 or GRMZM2G079836 or GRMZM2G393014 or GRMZM2G163809 or GRMZM2G393014 or GRMZM2G014508 or GRMZM2G393014 or GRMZM2G483889 or GRMZM2G393014 or GRMZM2G001097 or GRMZM2G393014 or GRMZM2G115077 or GRMZM2G393014 or GRMZM2G080497 or GRMZM2G393014 or GRMZM2G179733 or GRMZM2G393014 or GRMZM2G098569 or GRMZM2G393014 or GRMZM2G314707 or GRMZM2G393014 or GRMZM2G112728 or GRMZM2G393014 or GRMZM2G097283 or GRMZM2G415751 or GRMZM2G164645 or GRMZM2G415751 or fps1 or GRMZM2G415751 or GRMZM2G147721 or GRMZM2G415751 or GRMZM2G079836 or GRMZM2G415751 or GRMZM2G163809 or GRMZM2G415751 or GRMZM2G014508 or GRMZM2G415751 or GRMZM2G483889 or GRMZM2G415751 or GRMZM2G001097 or GRMZM2G415751 or GRMZM2G115077 or GRMZM2G415751 or GRMZM2G080497 or GRMZM2G415751 or GRMZM2G179733 or GRMZM2G415751 or GRMZM2G098569 or GRMZM2G415751 or GRMZM2G314707 or GRMZM2G415751 or GRMZM2G112728 or GRMZM2G415751 or GRMZM2G097283 or GRMZM2G164645 or fps1 or GRMZM2G164645 or GRMZM2G147721 or GRMZM2G164645 or GRMZM2G079836 or GRMZM2G164645 or GRMZM2G163809 or GRMZM2G164645 or GRMZM2G014508 or GRMZM2G164645 or GRMZM2G483889 or GRMZM2G164645 or GRMZM2G001097 or GRMZM2G164645 or GRMZM2G115077 or GRMZM2G164645 or GRMZM2G080497 or GRMZM2G164645 or GRMZM2G179733 or GRMZM2G164645 or GRMZM2G098569 or GRMZM2G164645 or GRMZM2G314707 or GRMZM2G164645 or GRMZM2G112728 or GRMZM2G164645 or GRMZM2G097283 or fps1 or GRMZM2G147721 or fps1 or GRMZM2G079836 or fps1 or GRMZM2G163809 or fps1 or GRMZM2G014508 or fps1 or GRMZM2G483889 or fps1 or GRMZM2G001097 or fps1 or GRMZM2G115077 or fps1 or GRMZM2G080497 or fps1 or GRMZM2G179733 or fps1 or GRMZM2G098569 or fps1 or GRMZM2G314707 or fps1 or GRMZM2G112728 or fps1 or GRMZM2G097283 or GRMZM2G147721 or GRMZM2G079836 or GRMZM2G147721 or GRMZM2G163809 or GRMZM2G147721 or GRMZM2G014508 or GRMZM2G147721 or GRMZM2G483889 or GRMZM2G147721 or GRMZM2G001097 or GRMZM2G147721 or GRMZM2G115077 or GRMZM2G147721 or GRMZM2G080497 or GRMZM2G147721 or GRMZM2G179733 or GRMZM2G147721 or GRMZM2G098569 or GRMZM2G147721 or GRMZM2G314707 or GRMZM2G147721 or GRMZM2G112728 or GRMZM2G147721 or GRMZM2G097283 or GRMZM2G079836 or GRMZM2G163809 or GRMZM2G079836 or GRMZM2G014508 or GRMZM2G079836 or GRMZM2G483889 or GRMZM2G079836 or GRMZM2G001097 or GRMZM2G079836 or GRMZM2G115077 or GRMZM2G079836 or GRMZM2G080497 or GRMZM2G079836 or GRMZM2G179733 or GRMZM2G079836 or GRMZM2G098569 or GRMZM2G079836 or GRMZM2G314707 or GRMZM2G079836 or GRMZM2G112728 or GRMZM2G079836 or GRMZM2G097283 or GRMZM2G163809 or GRMZM2G014508 or GRMZM2G163809 or GRMZM2G483889 or GRMZM2G163809 or GRMZM2G001097 or GRMZM2G163809 or GRMZM2G115077 or GRMZM2G163809 or GRMZM2G080497 or GRMZM2G163809 or GRMZM2G179733 or GRMZM2G163809 or GRMZM2G098569 or GRMZM2G163809 or GRMZM2G314707 or GRMZM2G163809 or GRMZM2G112728 or GRMZM2G163809 or GRMZM2G097283 or GRMZM2G014508 or GRMZM2G483889 or GRMZM2G014508 or GRMZM2G001097 or GRMZM2G014508 or GRMZM2G115077 or GRMZM2G014508 or GRMZM2G080497 or GRMZM2G014508 or GRMZM2G179733 or GRMZM2G014508 or GRMZM2G098569 or GRMZM2G014508 or GRMZM2G314707 or GRMZM2G014508 or GRMZM2G112728 or GRMZM2G014508 or GRMZM2G097283 or GRMZM2G483889 or GRMZM2G001097 or GRMZM2G483889 or GRMZM2G115077 or GRMZM2G483889 or GRMZM2G080497 or GRMZM2G483889 or GRMZM2G179733 or GRMZM2G483889 or GRMZM2G098569 or GRMZM2G483889 or GRMZM2G314707 or GRMZM2G483889 or GRMZM2G112728 or GRMZM2G483889 or GRMZM2G097283 or GRMZM2G001097 or GRMZM2G115077 or GRMZM2G001097 or GRMZM2G080497 or GRMZM2G001097 or GRMZM2G179733 or GRMZM2G001097 or GRMZM2G098569 or GRMZM2G001097 or GRMZM2G314707 or GRMZM2G001097 or GRMZM2G112728 or GRMZM2G001097 or GRMZM2G097283 or GRMZM2G115077 or GRMZM2G080497 or GRMZM2G115077 or GRMZM2G179733 or GRMZM2G115077 or GRMZM2G098569 or GRMZM2G115077 or GRMZM2G314707 or GRMZM2G115077 or GRMZM2G112728 or GRMZM2G115077 or GRMZM2G097283 or GRMZM2G080497 or GRMZM2G179733 or GRMZM2G080497 or GRMZM2G098569 or GRMZM2G080497 or GRMZM2G314707 or GRMZM2G080497 or GRMZM2G112728 or GRMZM2G080497 or GRMZM2G097283 or GRMZM2G179733 or GRMZM2G098569 or GRMZM2G179733 or GRMZM2G314707 or GRMZM2G179733 or GRMZM2G112728 or GRMZM2G179733 or GRMZM2G097283 or GRMZM2G098569 or GRMZM2G314707 or GRMZM2G098569 or GRMZM2G112728 or GRMZM2G098569 or GRMZM2G097283 or GRMZM2G314707 or GRMZM2G112728 or GRMZM2G314707 or GRMZM2G097283 or GRMZM2G112728 or GRMZM2G097283

1083. MR00489[c]
   Inositol 1,2,3,5,6-Pentakisphosphate + H2O → D-myo-inositol (1,2,5,6) tetrakisphosphate + Orthophosphate  (cytosol)

1084. MR00491[c]
   H2O + D-myo-inositol (1,2,5,6) tetrakisphosphate → D-myo-inositol (1,2,6) trisphosphate + Orthophosphate  (cytosol)

1085. MR00492[c]
   H2O + D-myo-inositol (1,2,6) trisphosphate → D-myo-inositol (1,2) bisphosphate + Orthophosphate  (cytosol)

1086. MR00493[c]
   H2O + D-myo-inositol (1,2) bisphosphate → 1D-myo-inositol (2) monophosphate + Orthophosphate  (cytosol)

1087. MR00499[c]
   H2O + 1D-myo-inositol (2) monophosphate → Orthophosphate + Myo-Inositol  (cytosol)

1088. MR00498[c]
   H2O + D-myo-inositol (1,2) bisphosphate → D-Myo-Inositol-1-Monophosphate + Orthophosphate  (cytosol)

1089. MR00489[p]
   Inositol 1,2,3,5,6-Pentakisphosphate + H2O → D-myo-inositol (1,2,5,6) tetrakisphosphate + Orthophosphate  (compartment p)

1090. MR00491[p]
   H2O + D-myo-inositol (1,2,5,6) tetrakisphosphate → D-myo-inositol (1,2,6) trisphosphate + Orthophosphate  (compartment p)

1091. MR00492[p]
   H2O + D-myo-inositol (1,2,6) trisphosphate → D-myo-inositol (1,2) bisphosphate + Orthophosphate  (compartment p)

1092. MR00493[p]
   H2O + D-myo-inositol (1,2) bisphosphate → 1D-myo-inositol (2) monophosphate + Orthophosphate  (compartment p)

1093. MR00499[p]
   H2O + 1D-myo-inositol (2) monophosphate → Orthophosphate + Myo-Inositol  (compartment p)

1094. MR00498[p]
   H2O + D-myo-inositol (1,2) bisphosphate → D-Myo-Inositol-1-Monophosphate + Orthophosphate  (compartment p)

1095. MR00489[d]
   Inositol 1,2,3,5,6-Pentakisphosphate + H2O → D-myo-inositol (1,2,5,6) tetrakisphosphate + Orthophosphate  (d)

1096. MR00489[q]
   Inositol 1,2,3,5,6-Pentakisphosphate + H2O → D-myo-inositol (1,2,5,6) tetrakisphosphate + Orthophosphate  (q)

1097. MR00491[q]
   H2O + D-myo-inositol (1,2,5,6) tetrakisphosphate → D-myo-inositol (1,2,6) trisphosphate + Orthophosphate  (q)

1098. MR00492[q]
   H2O + D-myo-inositol (1,2,6) trisphosphate → D-myo-inositol (1,2) bisphosphate + Orthophosphate  (q)

1099. MR00493[q]
   H2O + D-myo-inositol (1,2) bisphosphate → 1D-myo-inositol (2) monophosphate + Orthophosphate  (q)

1100. MR00499[q]
   H2O + 1D-myo-inositol (2) monophosphate → Myo-Inositol + Orthophosphate  (q)

1101. MR00498[q]
   H2O + D-myo-inositol (1,2) bisphosphate → D-Myo-Inositol-1-Monophosphate + Orthophosphate  (q)

1102. MR00490[c]
   D-Myo-Inositol 1,2,4,5,6-Pentakisphosphate + H2O → Orthophosphate + D-myo-inositol (1,2,5,6) tetrakisphosphate  (cytosol)

1103. MR00490[p]
   D-Myo-Inositol 1,2,4,5,6-Pentakisphosphate + H2O → Orthophosphate + D-myo-inositol (1,2,5,6) tetrakisphosphate  (compartment p)

1104. MR00490[q]
   D-Myo-Inositol 1,2,4,5,6-Pentakisphosphate + H2O → Orthophosphate + D-myo-inositol (1,2,5,6) tetrakisphosphate  (q)

1105. MR00494[c]
   H2O + Inositol 1,2,3,5,6-Pentakisphosphate → D-myo-inositol (1,2,3,6) tetrakisphosphate + Orthophosphate  (cytosol)

1106. MR00495[c]
   H2O + D-myo-inositol (1,2,3,6) tetrakisphosphate → D-myo-inositol (1,2,3) trisphosphate + Orthophosphate  (cytosol)

1107. MR00497[c]
   H2O + D-myo-inositol (1,2,3) trisphosphate → Orthophosphate + D-myo-inositol (1,2) bisphosphate  (cytosol)

1108. MR00496[c]
   H2O + D-myo-inositol (1,2,3,6) tetrakisphosphate → Orthophosphate + D-myo-inositol (1,2,6) trisphosphate  (cytosol)

1109. MR00494[p]
   H2O + Inositol 1,2,3,5,6-Pentakisphosphate → D-myo-inositol (1,2,3,6) tetrakisphosphate + Orthophosphate  (compartment p)

1110. MR00495[p]
   H2O + D-myo-inositol (1,2,3,6) tetrakisphosphate → D-myo-inositol (1,2,3) trisphosphate + Orthophosphate  (compartment p)

1111. MR00497[p]
   H2O + D-myo-inositol (1,2,3) trisphosphate → Orthophosphate + D-myo-inositol (1,2) bisphosphate  (compartment p)

1112. MR00496[p]
   H2O + D-myo-inositol (1,2,3,6) tetrakisphosphate → Orthophosphate + D-myo-inositol (1,2,6) trisphosphate  (compartment p)

1113. MR00494[d]
   H2O + Inositol 1,2,3,5,6-Pentakisphosphate → D-myo-inositol (1,2,3,6) tetrakisphosphate + Orthophosphate  (d)

1114. MR00495[d]
   H2O + D-myo-inositol (1,2,3,6) tetrakisphosphate → D-myo-inositol (1,2,3) trisphosphate + Orthophosphate  (d)

1115. MR00497[d]
   H2O + D-myo-inositol (1,2,3) trisphosphate → Orthophosphate + D-myo-inositol (1,2) bisphosphate  (d)

1116. MR00496[d]
   H2O + D-myo-inositol (1,2,3,6) tetrakisphosphate → Orthophosphate + D-myo-inositol (1,2,6) trisphosphate  (d)

1117. MR00494[q]
   H2O + Inositol 1,2,3,5,6-Pentakisphosphate → D-myo-inositol (1,2,3,6) tetrakisphosphate + Orthophosphate  (q)

1118. MR00495[q]
   H2O + D-myo-inositol (1,2,3,6) tetrakisphosphate → D-myo-inositol (1,2,3) trisphosphate + Orthophosphate  (q)

1119. MR00497[q]
   H2O + D-myo-inositol (1,2,3) trisphosphate → Orthophosphate + D-myo-inositol (1,2) bisphosphate  (q)

1120. MR00496[q]
   H2O + D-myo-inositol (1,2,3,6) tetrakisphosphate → Orthophosphate + D-myo-inositol (1,2,6) trisphosphate  (q)

1121. MR00500[d]
   H2O + Inositol 1,2,3,5,6-Pentakisphosphate → D-myo-inositol (1,2,3,4) tetrakisphosphate + Orthophosphate  (d)

1122. MR00501[d]
   H2O + D-myo-inositol (1,2,3,4) tetrakisphosphate → Orthophosphate + D-myo-inositol (1,2,3) trisphosphate  (d)

1123. MR00502[d]
   H2O + D-myo-inositol (1,2,3,4) tetrakisphosphate → D-myo-inositol (2,3,4) trisphosphate + Orthophosphate  (d)

1124. MR00503[d]
   H2O + D-myo-inositol (2,3,4) trisphosphate → D-myo-inositol (2,4) bisphosphate + Orthophosphate  (d)

1125. MR00504[d]
   H2O + D-myo-inositol (2,4) bisphosphate → Orthophosphate + 1D-myo-inositol (2) monophosphate  (d)

1126. MR00505[c]
   Beta-L-Arabinose 1-Phosphate + H+ + UDP → UDP-L-Arabinose + Orthophosphate  (cytosol)
   Genes: GRMZM2G161493 or GRMZM2G396565 or GRMZM2G161493 or GRMZM2G116586 or GRMZM2G396565 or GRMZM2G116586

1127. MR00603[c]
   1,4-Beta-D-Xylan + UDP-L-Arabinose → arabinoxylan + UDP  (cytosol)

1128. MR01081[c]
   H2O + UDP-L-Arabinose → L-Arabinose + UDP  (cytosol)

1129. UDP-L-arabinopyranose furanomutase
   UDP-L-Arabinose ⇌ UDP-L-Arabinofuranose  (cytosol)
   Genes: GRMZM2G172956 or GRMZM2G119241

1130. MR00505[d]
   Beta-L-Arabinose 1-Phosphate + H+ + UDP → UDP-L-Arabinose + Orthophosphate  (d)
   Genes: GRMZM2G161493 or GRMZM2G396565 or GRMZM2G161493 or GRMZM2G116586 or GRMZM2G396565 or GRMZM2G116586

1131. MR00603[d]
   1,4-Beta-D-Xylan + UDP-L-Arabinose → arabinoxylan + UDP  (d)

1132. MR01081[d]
   H2O + UDP-L-Arabinose → L-Arabinose + UDP  (d)

1133. UDP-L-arabinose indol-3-ylacetyl-myo-inositol L-arabinosyltransferase
   UDP-L-Arabinose + Indole-3-Acetyl-Myo-Inositol → Indol-3-Ylacetyl-Myo-Inositol L-Arabinoside + UDP  (d)

1134. UDP-L-arabinopyranose furanomutase
   UDP-L-Arabinose ⇌ UDP-L-Arabinofuranose  (d)
   Genes: GRMZM2G172956 or GRMZM2G119241

1135. MR00507[p]
   (9Z)-Octadecenoic Acid + S-Adenosyl-L-Methionine → Dihydrosterculic-Acid + H+ + Adenosyl-Homo-Cys  (compartment p)
   Genes: GRMZM2G325606 or GRMZM2G469939 or GRMZM2G325606 or GRMZM2G469839 or GRMZM2G325606 or GRMZM2G005886 or GRMZM2G325606 or GRMZM2G424075 or GRMZM2G325606 or GRMZM2G126682 or GRMZM2G325606 or GRMZM2G060886 or GRMZM2G325606 or smt1 or GRMZM2G325606 or GRMZM2G351672 or GRMZM2G325606 or GRMZM2G351145 or GRMZM2G325606 or GRMZM2G014789 or GRMZM2G325606 or GRMZM2G170400 or GRMZM2G325606 or AC210013.4_FGP003 or GRMZM2G325606 or GRMZM5G836683 or GRMZM2G325606 or GRMZM2G026258 or GRMZM2G325606 or GRMZM2G035213 or GRMZM2G325606 or GRMZM2G033544 or GRMZM2G325606 or GRMZM2G122296 or GRMZM2G325606 or GRMZM2G178917 or GRMZM2G325606 or GRMZM2G075701 or GRMZM2G325606 or GRMZM2G079805 or GRMZM2G325606 or GRMZM2G428673 or GRMZM2G469939 or GRMZM2G469839 or GRMZM2G469939 or GRMZM2G005886 or GRMZM2G469939 or GRMZM2G424075 or GRMZM2G469939 or GRMZM2G126682 or GRMZM2G469939 or GRMZM2G060886 or GRMZM2G469939 or smt1 or GRMZM2G469939 or GRMZM2G351672 or GRMZM2G469939 or GRMZM2G351145 or GRMZM2G469939 or GRMZM2G014789 or GRMZM2G469939 or GRMZM2G170400 or GRMZM2G469939 or AC210013.4_FGP003 or GRMZM2G469939 or GRMZM5G836683 or GRMZM2G469939 or GRMZM2G026258 or GRMZM2G469939 or GRMZM2G035213 or GRMZM2G469939 or GRMZM2G033544 or GRMZM2G469939 or GRMZM2G122296 or GRMZM2G469939 or GRMZM2G178917 or GRMZM2G469939 or GRMZM2G075701 or GRMZM2G469939 or GRMZM2G079805 or GRMZM2G469939 or GRMZM2G428673 or GRMZM2G469839 or GRMZM2G005886 or GRMZM2G469839 or GRMZM2G424075 or GRMZM2G469839 or GRMZM2G126682 or GRMZM2G469839 or GRMZM2G060886 or GRMZM2G469839 or smt1 or GRMZM2G469839 or GRMZM2G351672 or GRMZM2G469839 or GRMZM2G351145 or GRMZM2G469839 or GRMZM2G014789 or GRMZM2G469839 or GRMZM2G170400 or GRMZM2G469839 or AC210013.4_FGP003 or GRMZM2G469839 or GRMZM5G836683 or GRMZM2G469839 or GRMZM2G026258 or GRMZM2G469839 or GRMZM2G035213 or GRMZM2G469839 or GRMZM2G033544 or GRMZM2G469839 or GRMZM2G122296 or GRMZM2G469839 or GRMZM2G178917 or GRMZM2G469839 or GRMZM2G075701 or GRMZM2G469839 or GRMZM2G079805 or GRMZM2G469839 or GRMZM2G428673 or GRMZM2G005886 or GRMZM2G424075 or GRMZM2G005886 or GRMZM2G126682 or GRMZM2G005886 or GRMZM2G060886 or GRMZM2G005886 or smt1 or GRMZM2G005886 or GRMZM2G351672 or GRMZM2G005886 or GRMZM2G351145 or GRMZM2G005886 or GRMZM2G014789 or GRMZM2G005886 or GRMZM2G170400 or GRMZM2G005886 or AC210013.4_FGP003 or GRMZM2G005886 or GRMZM5G836683 or GRMZM2G005886 or GRMZM2G026258 or GRMZM2G005886 or GRMZM2G035213 or GRMZM2G005886 or GRMZM2G033544 or GRMZM2G005886 or GRMZM2G122296 or GRMZM2G005886 or GRMZM2G178917 or GRMZM2G005886 or GRMZM2G075701 or GRMZM2G005886 or GRMZM2G079805 or GRMZM2G005886 or GRMZM2G428673 or GRMZM2G424075 or GRMZM2G126682 or GRMZM2G424075 or GRMZM2G060886 or GRMZM2G424075 or smt1 or GRMZM2G424075 or GRMZM2G351672 or GRMZM2G424075 or GRMZM2G351145 or GRMZM2G424075 or GRMZM2G014789 or GRMZM2G424075 or GRMZM2G170400 or GRMZM2G424075 or AC210013.4_FGP003 or GRMZM2G424075 or GRMZM5G836683 or GRMZM2G424075 or GRMZM2G026258 or GRMZM2G424075 or GRMZM2G035213 or GRMZM2G424075 or GRMZM2G033544 or GRMZM2G424075 or GRMZM2G122296 or GRMZM2G424075 or GRMZM2G178917 or GRMZM2G424075 or GRMZM2G075701 or GRMZM2G424075 or GRMZM2G079805 or GRMZM2G424075 or GRMZM2G428673 or GRMZM2G126682 or GRMZM2G060886 or GRMZM2G126682 or smt1 or GRMZM2G126682 or GRMZM2G351672 or GRMZM2G126682 or GRMZM2G351145 or GRMZM2G126682 or GRMZM2G014789 or GRMZM2G126682 or GRMZM2G170400 or GRMZM2G126682 or AC210013.4_FGP003 or GRMZM2G126682 or GRMZM5G836683 or GRMZM2G126682 or GRMZM2G026258 or GRMZM2G126682 or GRMZM2G035213 or GRMZM2G126682 or GRMZM2G033544 or GRMZM2G126682 or GRMZM2G122296 or GRMZM2G126682 or GRMZM2G178917 or GRMZM2G126682 or GRMZM2G075701 or GRMZM2G126682 or GRMZM2G079805 or GRMZM2G126682 or GRMZM2G428673 or GRMZM2G060886 or smt1 or GRMZM2G060886 or GRMZM2G351672 or GRMZM2G060886 or GRMZM2G351145 or GRMZM2G060886 or GRMZM2G014789 or GRMZM2G060886 or GRMZM2G170400 or GRMZM2G060886 or AC210013.4_FGP003 or GRMZM2G060886 or GRMZM5G836683 or GRMZM2G060886 or GRMZM2G026258 or GRMZM2G060886 or GRMZM2G035213 or GRMZM2G060886 or GRMZM2G033544 or GRMZM2G060886 or GRMZM2G122296 or GRMZM2G060886 or GRMZM2G178917 or GRMZM2G060886 or GRMZM2G075701 or GRMZM2G060886 or GRMZM2G079805 or GRMZM2G060886 or GRMZM2G428673 or smt1 or GRMZM2G351672 or smt1 or GRMZM2G351145 or smt1 or GRMZM2G014789 or smt1 or GRMZM2G170400 or smt1 or AC210013.4_FGP003 or smt1 or GRMZM5G836683 or smt1 or GRMZM2G026258 or smt1 or GRMZM2G035213 or smt1 or GRMZM2G033544 or smt1 or GRMZM2G122296 or smt1 or GRMZM2G178917 or smt1 or GRMZM2G075701 or smt1 or GRMZM2G079805 or smt1 or GRMZM2G428673 or GRMZM2G351672 or GRMZM2G351145 or GRMZM2G351672 or GRMZM2G014789 or GRMZM2G351672 or GRMZM2G170400 or GRMZM2G351672 or AC210013.4_FGP003 or GRMZM2G351672 or GRMZM5G836683 or GRMZM2G351672 or GRMZM2G026258 or GRMZM2G351672 or GRMZM2G035213 or GRMZM2G351672 or GRMZM2G033544 or GRMZM2G351672 or GRMZM2G122296 or GRMZM2G351672 or GRMZM2G178917 or GRMZM2G351672 or GRMZM2G075701 or GRMZM2G351672 or GRMZM2G079805 or GRMZM2G351672 or GRMZM2G428673 or GRMZM2G351145 or GRMZM2G014789 or GRMZM2G351145 or GRMZM2G170400 or GRMZM2G351145 or AC210013.4_FGP003 or GRMZM2G351145 or GRMZM5G836683 or GRMZM2G351145 or GRMZM2G026258 or GRMZM2G351145 or GRMZM2G035213 or GRMZM2G351145 or GRMZM2G033544 or GRMZM2G351145 or GRMZM2G122296 or GRMZM2G351145 or GRMZM2G178917 or GRMZM2G351145 or GRMZM2G075701 or GRMZM2G351145 or GRMZM2G079805 or GRMZM2G351145 or GRMZM2G428673 or GRMZM2G014789 or GRMZM2G170400 or GRMZM2G014789 or AC210013.4_FGP003 or GRMZM2G014789 or GRMZM5G836683 or GRMZM2G014789 or GRMZM2G026258 or GRMZM2G014789 or GRMZM2G035213 or GRMZM2G014789 or GRMZM2G033544 or GRMZM2G014789 or GRMZM2G122296 or GRMZM2G014789 or GRMZM2G178917 or GRMZM2G014789 or GRMZM2G075701 or GRMZM2G014789 or GRMZM2G079805 or GRMZM2G014789 or GRMZM2G428673 or GRMZM2G170400 or AC210013.4_FGP003 or GRMZM2G170400 or GRMZM5G836683 or GRMZM2G170400 or GRMZM2G026258 or GRMZM2G170400 or GRMZM2G035213 or GRMZM2G170400 or GRMZM2G033544 or GRMZM2G170400 or GRMZM2G122296 or GRMZM2G170400 or GRMZM2G178917 or GRMZM2G170400 or GRMZM2G075701 or GRMZM2G170400 or GRMZM2G079805 or GRMZM2G170400 or GRMZM2G428673 or AC210013.4_FGP003 or GRMZM5G836683 or AC210013.4_FGP003 or GRMZM2G026258 or AC210013.4_FGP003 or GRMZM2G035213 or AC210013.4_FGP003 or GRMZM2G033544 or AC210013.4_FGP003 or GRMZM2G122296 or AC210013.4_FGP003 or GRMZM2G178917 or AC210013.4_FGP003 or GRMZM2G075701 or AC210013.4_FGP003 or GRMZM2G079805 or AC210013.4_FGP003 or GRMZM2G428673 or GRMZM5G836683 or GRMZM2G026258 or GRMZM5G836683 or GRMZM2G035213 or GRMZM5G836683 or GRMZM2G033544 or GRMZM5G836683 or GRMZM2G122296 or GRMZM5G836683 or GRMZM2G178917 or GRMZM5G836683 or GRMZM2G075701 or GRMZM5G836683 or GRMZM2G079805 or GRMZM5G836683 or GRMZM2G428673 or GRMZM2G026258 or GRMZM2G035213 or GRMZM2G026258 or GRMZM2G033544 or GRMZM2G026258 or GRMZM2G122296 or GRMZM2G026258 or GRMZM2G178917 or GRMZM2G026258 or GRMZM2G075701 or GRMZM2G026258 or GRMZM2G079805 or GRMZM2G026258 or GRMZM2G428673 or GRMZM2G035213 or GRMZM2G033544 or GRMZM2G035213 or GRMZM2G122296 or GRMZM2G035213 or GRMZM2G178917 or GRMZM2G035213 or GRMZM2G075701 or GRMZM2G035213 or GRMZM2G079805 or GRMZM2G035213 or GRMZM2G428673 or GRMZM2G033544 or GRMZM2G122296 or GRMZM2G033544 or GRMZM2G178917 or GRMZM2G033544 or GRMZM2G075701 or GRMZM2G033544 or GRMZM2G079805 or GRMZM2G033544 or GRMZM2G428673 or GRMZM2G122296 or GRMZM2G178917 or GRMZM2G122296 or GRMZM2G075701 or GRMZM2G122296 or GRMZM2G079805 or GRMZM2G122296 or GRMZM2G428673 or GRMZM2G178917 or GRMZM2G075701 or GRMZM2G178917 or GRMZM2G079805 or GRMZM2G178917 or GRMZM2G428673 or GRMZM2G075701 or GRMZM2G079805 or GRMZM2G075701 or GRMZM2G428673 or GRMZM2G079805 or GRMZM2G428673

1136. MR00508[p]
   Dihydrosterculic-Acid → Sterculate + 2 H+  (compartment p)

1137. MR00514[c]
   2-Succinylbenzoate + ATP + CoA → 2-Succinylbenzoyl-CoA + ADP + Orthophosphate  (cytosol)
   Genes: GRMZM2G066426

1138. MR00514[d]
   2-Succinylbenzoate + ATP + CoA → 2-Succinylbenzoyl-CoA + ADP + Orthophosphate  (d)
   Genes: GRMZM2G066426

1139. MR00515[m]
   2-Keto-Isovalerate + H+ → isobutanal + CO2  (mitochondrion)
   Genes: GRMZM2G438178 or pdc2 or GRMZM2G438178 or pdc1 or GRMZM2G438178 or GRMZM2G434792 or GRMZM2G438178 or GRMZM2G038170 or GRMZM2G438178 or pdc3 or pdc2 or pdc1 or pdc2 or GRMZM2G434792 or pdc2 or GRMZM2G038170 or pdc2 or pdc3 or pdc1 or GRMZM2G434792 or pdc1 or GRMZM2G038170 or pdc1 or pdc3 or GRMZM2G434792 or GRMZM2G038170 or GRMZM2G434792 or pdc3 or GRMZM2G038170 or pdc3

1140. MR00515[p]
   2-Keto-Isovalerate + H+ → isobutanal + CO2  (compartment p)
   Genes: GRMZM2G438178 or pdc2 or GRMZM2G438178 or pdc1 or GRMZM2G438178 or GRMZM2G434792 or GRMZM2G438178 or GRMZM2G038170 or GRMZM2G438178 or pdc3 or pdc2 or pdc1 or pdc2 or GRMZM2G434792 or pdc2 or GRMZM2G038170 or pdc2 or pdc3 or pdc1 or GRMZM2G434792 or pdc1 or GRMZM2G038170 or pdc1 or pdc3 or GRMZM2G434792 or GRMZM2G038170 or GRMZM2G434792 or pdc3 or GRMZM2G038170 or pdc3

1141. MR00515[n]
   2-Keto-Isovalerate + H+ → isobutanal + CO2  (nucleus)
   Genes: GRMZM2G438178 or pdc2 or GRMZM2G438178 or pdc1 or GRMZM2G438178 or GRMZM2G434792 or GRMZM2G438178 or GRMZM2G038170 or GRMZM2G438178 or pdc3 or pdc2 or pdc1 or pdc2 or GRMZM2G434792 or pdc2 or GRMZM2G038170 or pdc2 or pdc3 or pdc1 or GRMZM2G434792 or pdc1 or GRMZM2G038170 or pdc1 or pdc3 or GRMZM2G434792 or GRMZM2G038170 or GRMZM2G434792 or pdc3 or GRMZM2G038170 or pdc3

1142. MR00515[q]
   2-Keto-Isovalerate + H+ → isobutanal + CO2  (q)
   Genes: GRMZM2G438178 or pdc2 or GRMZM2G438178 or pdc1 or GRMZM2G438178 or GRMZM2G434792 or GRMZM2G438178 or GRMZM2G038170 or GRMZM2G438178 or pdc3 or pdc2 or pdc1 or pdc2 or GRMZM2G434792 or pdc2 or GRMZM2G038170 or pdc2 or pdc3 or pdc1 or GRMZM2G434792 or pdc1 or GRMZM2G038170 or pdc1 or pdc3 or GRMZM2G434792 or GRMZM2G038170 or GRMZM2G434792 or pdc3 or GRMZM2G038170 or pdc3